One subsystem of AGORA2 Staphylococcus capitis VCU116, a genome-scale metabolic model of Staphylococcus capitis VCU116, version 2.01: 3 reactions and 9 genes.

- 2 H+ + 2 superoxide => Hydrogen peroxide + O2 in the cytosol. Superoxide Dismutase (EC 1.15.1.1), encoded by SEVCU116_RS11560 or SEVCU116_RS11560.
- Hydrogen peroxide + Reduced thioredoxin => 2 H2O + Oxidized thioredoxin in the cytosol. hydrogen peroxide reductase (thioredoxin) (EC 1.11.1.7), encoded by SEVCU116_RS00605 or WP_002435948.1 or SEVCU116_RS03635 or SEVCU116_RS00585 or SEVCU116_RS09345 or SEVCU116_RS08000.
- 2 Hydrogen peroxide => 2 H2O + O2 in the cytosol. Hydrogen-Peroxide:Hydrogen-Peroxide Oxidoreductase Ec:1.11.1.6, encoded by (SEVCU116_RS10525 or WP_002433579.1) or (WP_002433579.1 or SEVCU116_RS10525).

Genes: SEVCU116_RS11560, SEVCU116_RS00605, WP_002435948.1, SEVCU116_RS03635, SEVCU116_RS00585, SEVCU116_RS09345, SEVCU116_RS08000, SEVCU116_RS10525, WP_002433579.1

Subsystem: ROS detoxification